Cardiolipin Biosynthesis CL(i-12:0/13:0/i-22:0/25:0) (SMP0670294)

Organism: Rattus norvegicus
Category: Metabolite Pathway / Metabolic
Propagated by homology from SMP0228301

Summary:
Cardiolipin (CL) is an important component of the inner mitochondrial membrane where it constitutes about 20% of the total lipid composition. It is essential for the optimal function of numerous enzymes that are involved in mitochondrial energy metabolism (Wikipedia). Cardiolipin biosynthesis occurs mainly in the mitochondria, but there also exists an alternative synthesis route for CDP-diacylglycerol that takes place in the endoplasmic reticulum. This second route may supplement this pathway. All membrane-localized enzymes are coloured dark green in the image. First, dihydroxyacetone phosphate (or glycerone phosphate) from glycolysis is used by the cytosolic enzyme glycerol-3-phosphate dehydrogenase [NAD(+)] to synthesize sn-glycerol 3-phosphate. Second, the mitochondrial outer membrane enzyme glycerol-3-phosphate acyltransferase esterifies an acyl-group to the sn-1 position of sn-glycerol 3-phosphate to form 1-acyl-sn-glycerol 3-phosphate (lysophosphatidic acid or LPA). Third, the enzyme 1-acyl-sn-glycerol-3-phosphate acyltransferase converts LPA into phosphatidic acid (PA or 1,2-diacyl-sn-glycerol 3-phosphate) by esterifying an acyl-group to the sn-2 position of the glycerol backbone. PA is then transferred to the inner mitochondrial membrane to continue cardiolipin synthesis. Fourth, magnesium-dependent phosphatidate cytidylyltransferase catalyzes the conversion of PA into CDP-diacylglycerol. Fifth, CDP-diacylglycerol--glycerol-3-phosphate 3-phosphatidyltransferase synthesizes phosphatidylglycerophosphate (PGP). Sixth, phosphatidylglycerophosphatase and protein-tyrosine phosphatase dephosphorylates PGP to form phosphatidylglycerol (PG). Last, cardiolipin synthase catalyzes the synthesis of cardiolipin by transferring a phosphatidyl group from a second CDP-diacylglycerol to PG. It requires a divalent metal cation cofactor.

References:
PMID 15057822, PMID 22673903, PMID 15489334, PMID 15632090